One subsystem of KBase model GCF_000968195.1, a genome-scale metabolic model of Xenorhabdus doucetiae: 12 reactions and 12 genes.
The model file names no subsystems; reactions are grouped by the subsystem or pathway that their identifiers have in BiGG, VMH, KEGG or MetaCyc, so a group may be only a fragment of its pathway.

1. N-Acetyl-D-glucosamine-6-phosphate amidohydrolase, EC 3.5.1.25
   H2O + N-Acetyl-D-glucosamine 6-phosphate <-> Acetate + D-Glucosamine phosphate  (cytosol)
   Genes: XDD1_RS06045

2. D-glucosamine-6-phosphate aminohydrolase (ketol isomerizing), EC 3.5.99.6
   H2O + D-Glucosamine phosphate -> NH3 + D-fructose-6-phosphate  (cytosol)
   Genes: XDD1_RS06050

3. D-Glucosamine 1-phosphate 1,6-phosphomutase, EC 5.4.2.10
   D-Glucosamine1-phosphate <-> D-Glucosamine phosphate  (cytosol)
   Genes: XDD1_RS02240

4. UDP-N-acetylmuramate:NADP+ oxidoreductase, EC 1.1.1.158, 1.3.1.98
   NADP + UDP-MurNAc <-> NADPH + H+ + UDP-N-acetylglucosamine enolpyruvate  (cytosol)
   Genes: XDD1_RS01285

5. Phosphoenolpyruvate:UDP-N-acetyl-D-glucosamine 1-carboxyvinyl-transferase, EC 2.5.1.7
   UDP-N-acetylglucosamine + Phosphoenolpyruvate <-> Phosphate + UDP-N-acetylglucosamine enolpyruvate  (cytosol)
   Genes: XDD1_RS16250

6. chitobiose N-acetylglucosaminohydrolase, EC 3.2.1.52
   H2O + Chitobiose -> 2 N-Acetyl-D-glucosamine  (cytosol)
   Genes: XDD1_RS06065

7. Acetyl-CoA:D-glucosamine-1-phosphate N-acetyltransferase, EC 2.3.1.157
   Acetyl-CoA + D-Glucosamine1-phosphate -> CoA + H+ + N-Acetyl-D-glucosamine1-phosphate  (cytosol)
   Genes: XDD1_RS00205

8. UTP:N-acetyl-alpha-D-glucosamine-1-phosphate uridylyltransferase, EC 2.7.7.23
   UTP + N-Acetyl-D-glucosamine1-phosphate <-> PPi + UDP-N-acetylglucosamine  (cytosol)
   Genes: XDD1_RS00205

9. UDP-N-acetyl-D-glucosamine 2-epimerase, EC 3.2.1.183, 5.1.3.14
   H2O + UDP-N-acetylglucosamine -> UDP + N-Acetyl-D-mannosamine  (cytosol)
   Genes: XDD1_RS01665 and XDD1_RS00810

10. UDP-N-acetyl-D-glucosamine 4-epimerase, EC 5.1.3.2, 5.1.3.7
   UDP-N-acetylglucosamine <-> UDP-N-acetyl-D-galactosamine  (cytosol)
   Genes: XDD1_RS14390 and XDD1_RS14520

11. UDP-N-acetyl-D-glucosamine 2-epimerase, EC 5.1.3.14
   UDP-N-acetylglucosamine <-> UDP-N-acetyl-D-mannosamine  (cytosol)
   Genes: XDD1_RS01665 and XDD1_RS00810

12. UDP-N-acetyl-D-mannosamine:NAD+ 1-oxidoreductase, EC 1.1.1.-, 1.1.1.336
   H2O + 2 NAD + UDP-N-acetyl-D-mannosamine <-> 2 NADH + 3 H+ + UDP-N-acetyl-D-mannosaminouronate  (cytosol)
   Genes: XDD1_RS01670

Genes: XDD1_RS01665, XDD1_RS00810, XDD1_RS14390, XDD1_RS14520, XDD1_RS06045, XDD1_RS01670, XDD1_RS06050, XDD1_RS01285, XDD1_RS16250, XDD1_RS06065, XDD1_RS00205, XDD1_RS02240

Subsystem: Amino sugar and nucleotide sugar metabolism